One subsystem of 947_or_mb1_mdr_rdr_dp_mb2_lib_bz_fix (JorgeAEP/JorgeEspejel_MasterThesis), a genome-scale metabolic model of an organism or community that the file does not name: 179 reactions and 60 genes (part 1 of 2).
The model file names no subsystems; reactions are grouped by the subsystem or pathway that their identifiers have in BiGG, VMH, KEGG or MetaCyc, so a group may be only a fragment of its pathway.

reaction | equation | compartment | EC | gene rule | PMID
1,2 diacylglycerol transport via flipping (periplasm to cytoplasm, n-C12:0) | 1,2-Diacyl-sn-glycerol (didodecanoyl, n-C12:0) [periplasm] => 1,2-Diacyl-sn-glycerol (didodecanoyl, n-C12:0) [cytosol] | several | - | - | -
1,2 diacylglycerol transport via flipping (periplasm to cytoplasm, n-C14:0) | 1,2-Diacyl-sn-glycerol (ditetradecanoyl, n-C14:0) [periplasm] => 1,2-Diacyl-sn-glycerol (ditetradecanoyl, n-C14:0) [cytosol] | several | - | - | -
1,2 diacylglycerol transport via flipping (periplasm to cytoplasm, n-C14:1) | 1,2-Diacyl-sn-glycerol (ditetradec-7-enoyl, n-C14:1) [periplasm] => 1,2-Diacyl-sn-glycerol (ditetradec-7-enoyl, n-C14:1) [cytosol] | several | - | - | -
1,2 diacylglycerol transport via flipping (periplasm to cytoplasm, n-C16:1) | 1,2-Diacyl-sn-glycerol (dihexadec-9-enoyl, n-C16:1) [periplasm] => 1,2-Diacyl-sn-glycerol (dihexadec-9-enoyl, n-C16:1) [cytosol] | several | - | - | -
1,2 diacylglycerol transport via flipping (periplasm to cytoplasm, n-C18:0) | 1,2-Diacyl-sn-glycerol (dioctadecanoyl, n-C18:0) [periplasm] => 1,2-Diacyl-sn-glycerol (dioctadecanoyl, n-C18:0) [cytosol] | several | - | - | -
(S)-Propane-1,2-diol facilitated transport (periplasm) | (S)-Propane-1,2-diol [periplasm] <=> (S)-Propane-1,2-diol [cytosol] | several | - | - | -
2-Acyl-sn-glycero-3-phosphoethanolamine (n-C12:0) transporter via facilitated diffusion (periplasm) | 2-Acyl-sn-glycero-3-phosphoethanolamine (n-C12:0) [periplasm] => 2-Acyl-sn-glycero-3-phosphoethanolamine (n-C12:0) [cytosol] | several | - | - | -
2-Acyl-sn-glycero-3-phosphoethanolamine (n-C14:0) transporter via facilitated diffusion (periplasm) | 2-Acyl-sn-glycero-3-phosphoethanolamine (n-C14:0) [periplasm] => 2-Acyl-sn-glycero-3-phosphoethanolamine (n-C14:0) [cytosol] | several | - | - | -
2-Acyl-sn-glycero-3-phosphoethanolamine (n-C14:1) transporter via facilitated diffusion (periplasm) | 2-Acyl-sn-glycero-3-phosphoethanolamine (n-C14:1) [periplasm] => 2-Acyl-sn-glycero-3-phosphoethanolamine (n-C14:1) [cytosol] | several | - | - | -
2-Acyl-sn-glycero-3-phosphoethanolamine (n-C16:0) transporter via facilitated diffusion (periplasm) | 2-Acyl-sn-glycero-3-phosphoethanolamine (n-C16:0) [periplasm] => 2-Acyl-sn-glycero-3-phosphoethanolamine (n-C16:0) [cytosol] | several | - | BCAAOG_03579 | -
2-Acyl-sn-glycero-3-phosphoethanolamine (n-C16:1) transporter via facilitated diffusion (periplasm) | 2-Acyl-sn-glycero-3-phosphoethanolamine (n-C16:1) [periplasm] => 2-Acyl-sn-glycero-3-phosphoethanolamine (n-C16:1) [cytosol] | several | - | BCAAOG_03579 | -
2-Acyl-sn-glycero-3-phosphoethanolamine (n-C18:0) transporter via facilitated diffusion (periplasm) | 2-Acyl-sn-glycero-3-phosphoethanolamine (n-C18:0) [periplasm] => 2-Acyl-sn-glycero-3-phosphoethanolamine (n-C18:0) [cytosol] | several | - | BCAAOG_03579 | -
2-Acyl-sn-glycero-3-phosphoethanolamine (n-C18:1) transporter via facilitated diffusion (periplasm) | 2-Acyl-sn-glycero-3-phosphoethanolamine (n-C18:1) [periplasm] => 2-Acyl-sn-glycero-3-phosphoethanolamine (n-C18:1) [cytosol] | several | - | BCAAOG_03579 | -
2-Acyl-sn-glycero-3-phosphoglycerol (n-C16:0) transporter via facilitated diffusion (periplasm) | 2-Acyl-sn-glycero-3-phosphoglycerol (n-C16:0) [periplasm] => 2-Acyl-sn-glycero-3-phosphoglycerol (n-C16:0) [cytosol] | several | - | BCAAOG_03579 | -
2-Acyl-sn-glycero-3-phosphoglycerol (n-C16:1) transporter via facilitated diffusion (periplasm) | 2-Acyl-sn-glycero-3-phosphoglycerol (n-C16:1) [periplasm] => 2-Acyl-sn-glycero-3-phosphoglycerol (n-C16:1) [cytosol] | several | - | BCAAOG_03579 | -
2-Acyl-sn-glycero-3-phosphoglycerol (n-C18:0) transporter via facilitated diffusion (periplasm) | 2-Acyl-sn-glycero-3-phosphoglycerol (n-C18:0) [periplasm] => 2-Acyl-sn-glycero-3-phosphoglycerol (n-C18:0) [cytosol] | several | - | BCAAOG_03579 | -
2-Acyl-sn-glycero-3-phosphoglycerol (n-C18:1) transporter via facilitated diffusion (periplasm) | 2-Acyl-sn-glycero-3-phosphoglycerol (n-C18:1) [periplasm] => 2-Acyl-sn-glycero-3-phosphoglycerol (n-C18:1) [cytosol] | several | - | BCAAOG_03579 | -
DHCINM transport via diffusion   periplasm | 3,4-Dihydroxy-trans-cinnamate [periplasm] <=> 3,4-Dihydroxy-trans-cinnamate [cytosol] | several | - | - | -
4-hydroxybenzoate transport out via antiporter | 4-Hydroxybenzoate [cytosol] + H+ [periplasm] => 4-Hydroxybenzoate [periplasm] + H+ [cytosol] | several | - | BCAAOG_00142 | -
4 hydroxyphenylacetate transport in via proton symport periplasm | 4-Hydroxyphenylacetate [periplasm] + H+ [periplasm] => 4-Hydroxyphenylacetate [cytosol] + H+ [cytosol] | several | - | BCAAOG_00286 | -
N-Acetyl-D-glucosamine transport via PEP:Pyr PTS  (periplasm) | N-Acetyl-D-glucosamine [periplasm] + Phosphoenolpyruvate [cytosol] => N-Acetyl-D-glucosamine 6-phosphate [cytosol] + Pyruvate [cytosol] | several | - | BCAAOG_02288 or (BCAAOG_01172 and BCAAOG_02288) | -
Acetate transport in via proton symport | Acetate [periplasm] + 2 H+ [periplasm] => Acetate [cytosol] + 2 H+ [cytosol] | several | - | - | -
2-oxoglutarate reversible transport via symport (periplasm) | 2-Oxoglutarate [periplasm] + H+ [periplasm] => 2-Oxoglutarate [cytosol] + H+ [cytosol] | several | - | BCAAOG_01021 or BCAAOG_01158 | -
Ampicilin transport  periplasm | Ampicillin [periplasm] => Ampicillin [cytosol] | several | - | - | -
Arginine/agmatine antiport (periplasm) | Agmatine [cytosol] + L-Arginine [periplasm] <=> Agmatine [periplasm] + L-Arginine [cytosol] | several | - | - | -
L-aspartate transport in via proton symport (periplasm) | L-Aspartate [periplasm] + H+ [periplasm] => L-Aspartate [cytosol] + H+ [cytosol] | several | - | BCAAOG_03616 | -
Succinate:aspartate antiporter (periplasm) | L-Aspartate [periplasm] + Succinate [cytosol] <=> L-Aspartate [cytosol] + Succinate [periplasm] | several | - | - | -
Tartrate/succinate antiporter (periplasm) | Succinate [cytosol] + L-tartrate [periplasm] <=> Succinate [periplasm] + L-tartrate [cytosol] | several | - | - | -
Tartrate facilitated transport periplasm | L-tartrate [periplasm] <=> L-tartrate [cytosol] | several | - | - | -
Butanesulfonate transport via ABC system (periplasm) | ATP [cytosol] + Butanesulfonate [periplasm] + H2O [cytosol] => ADP [cytosol] + Butanesulfonate [cytosol] + H+ [cytosol] + Phosphate [cytosol] | several | - | BCAAOG_02414 | -
Lysine/Cadaverine antiporter (periplasm) | 1,5-Diaminopentane [cytosol] + H+ [periplasm] + L-Lysine [periplasm] => 1,5-Diaminopentane [periplasm] + H+ [cytosol] + L-Lysine [cytosol] | several | - | - | -
Cadmium (Cd+2) transport out via proton antiport (periplasm) | Cadmium [cytosol] + H+ [periplasm] + Potassium [periplasm] => Cadmium [periplasm] + H+ [cytosol] + Potassium [cytosol] | several | - | BCAAOG_00859 or BCAAOG_03060 or (BCAAOG_01269 and BCAAOG_01272 and BCAAOG_03060) | -
Choline transport via ABC system (periplasm) | ATP [cytosol] + Choline [periplasm] + H2O [cytosol] => ADP [cytosol] + Choline [cytosol] + H+ [cytosol] + Phosphate [cytosol] | several | - | BCAAOG_01915 | -
Cinnamic acid transport  diffusion  periplasm | Trans-Cinnamate [cytosol] <=> Trans-Cinnamate [periplasm] | several | - | - | -
Chloramphenicol transport via diffusion  periplasm to cytosol | Chloramphenicol [periplasm] => Chloramphenicol [cytosol] | several | - | - | -
CO2 transporter via diffusion (periplasm) | CO2 [periplasm] <=> CO2 [cytosol] | several | - | none (spontaneous) | -
Cobalt transport out via proton antiporter (periplasm) | Co2+ [cytosol] + H+ [periplasm] + Potassium [periplasm] => Co2+ [periplasm] + H+ [cytosol] + Potassium [cytosol] | several | - | BCAAOG_00859 or BCAAOG_03060 or (BCAAOG_01269 and BCAAOG_01272 and BCAAOG_03060) | -
Chromate transport via ABC system (periplasm) | ATP [cytosol] + Chromate [periplasm] + H2O [cytosol] => ADP [cytosol] + Chromate [cytosol] + H+ [cytosol] + Phosphate [cytosol] | several | - | BCAAOG_01915 or BCAAOG_02347 | -
Copper transport via ABC system (periplasm) | ATP [cytosol] + Copper [periplasm] + H2O [cytosol] => ADP [cytosol] + Copper [cytosol] + H+ [cytosol] + Phosphate [cytosol] | several | 3.6.3.4 | BCAAOG_00987 or BCAAOG_02414 | -
Cyanate transport via proton symport  periplasm | Hydrogen cyanide [periplasm] + H+ [periplasm] => Hydrogen cyanide [cytosol] + H+ [cytosol] | several | - | BCAAOG_00180 | -
L-cysteine export via ABC system (cytoplasm to periplasm) | ATP [cytosol] + L-Cysteine [cytosol] + H2O [cytosol] => ADP [cytosol] + L-Cysteine [periplasm] + H+ [cytosol] + Phosphate [cytosol] | several | 3.6.3.21 | BCAAOG_03505 | -
Co transport via diffusion (periplasm to cytosol) | Carbon monoxide [periplasm] <=> Carbon monoxide [cytosol] | several | - | none (spontaneous) | -
Ethanol reversible transport via diffusion (periplasm) | Ethanol [periplasm] <=> Ethanol [cytosol] | several | - | none (spontaneous) | -
Fatty-acid--CoA ligase (isobutanoate transport via vectoral Co-A coupling) | ATP [cytosol] + CoA [cytosol] + H+ [periplasm] + Isobutyrate [periplasm] => AMP [cytosol] + H+ [cytosol] + Isobutyryl-CoA [cytosol] + Diphosphate [cytosol] | several | - | BCAAOG_03204 | -
Fatty-acid--CoA ligase (butanoate transport via vectoral Co-A coupling) | ATP [cytosol] + Butyrate (n-C4:0) [periplasm] + CoA [cytosol] + H+ [periplasm] => AMP [cytosol] + Butanoyl-CoA [cytosol] + H+ [cytosol] + Diphosphate [cytosol] | several | - | BCAAOG_03204 | -
Fatty-acid--CoA ligase (isovalerate transport via vectoral Co-A coupling) | 3-Methylbutanoic acid [periplasm] + ATP [cytosol] + CoA [cytosol] + H+ [periplasm] => AMP [cytosol] + H+ [cytosol] + Isovaleryl-CoA [cytosol] + Diphosphate [cytosol] | several | - | BCAAOG_03204 | -
Fatty-acid--CoA ligase (pentanoate / valerate transport via vectoral Co-A coupling) | ATP [cytosol] + CoA [cytosol] + H+ [periplasm] + Pentanoate [periplasm] => AMP [cytosol] + H+ [cytosol] + Diphosphate [cytosol] + Pentanoyl-CoA [cytosol] | several | - | BCAAOG_03204 | -
Formaldehyde transport via diffusion (periplasm) | Formaldehyde [periplasm] <=> Formaldehyde [cytosol] | several | - | none (spontaneous) | -
Iron (III) transport via ABC system (GTP) (periplasm) | Iron (Fe3+) [periplasm] + GTP [cytosol] + H2O [cytosol] => Iron (Fe3+) [cytosol] + GDP [cytosol] + H+ [cytosol] + Phosphate [cytosol] | several | - | BCAAOG_03468 | -
Enterochelin transport (secretion) | Enterochelin [cytosol] + H+ [periplasm] => Enterochelin [periplasm] + H+ [cytosol] | several | - | BCAAOG_02767 | -
Ferulate transport via diffusion   periplasm | Ferulate [periplasm] <=> Ferulate [cytosol] | several | - | - | -
Fructose transport via PEP:Pyr PTS (f6p generating) (periplasm) | D-Fructose [periplasm] + Phosphoenolpyruvate [cytosol] => D-Fructose 6-phosphate [cytosol] + Pyruvate [cytosol] | several | - | BCAAOG_02288 | -
D-fructose transport via PEP:Pyr PTS (periplasm) | D-Fructose [periplasm] + Phosphoenolpyruvate [cytosol] => D-Fructose 1-phosphate [cytosol] + Pyruvate [cytosol] | several | - | BCAAOG_01171 or BCAAOG_02288 | -
Sn-glycerol-3-phosphocholine transport via ABC system (periplasm) | ATP [cytosol] + Sn-Glycero-3-phosphocholine [periplasm] + H2O [cytosol] => ADP [cytosol] + Sn-Glycero-3-phosphocholine [cytosol] + H+ [cytosol] + Phosphate [cytosol] | several | - | BCAAOG_03452 | -
Sn-glycerol-3-phosphoethanolamine transport via ABC system (periplasm) | ATP [cytosol] + Sn-Glycero-3-phosphoethanolamine [periplasm] + H2O [cytosol] => ADP [cytosol] + Sn-Glycero-3-phosphoethanolamine [cytosol] + H+ [cytosol] + Phosphate [cytosol] | several | - | BCAAOG_03452 | -
Sn-glycerol-3-phosphoglycerol transport via ABC system (periplasm) | ATP [cytosol] + Glycerophosphoglycerol [periplasm] + H2O [cytosol] => ADP [cytosol] + Glycerophosphoglycerol [cytosol] + H+ [cytosol] + Phosphate [cytosol] | several | - | BCAAOG_03452 | -
D-galactarte transport via proton symport, reversible (periplasm) | D-Galactarate [periplasm] + H+ [periplasm] => D-Galactarate [cytosol] + H+ [cytosol] | several | - | BCAAOG_01204 or BCAAOG_03322 | -
D-galacturonate transport via proton symport, reversible (periplasm) | D-Galacturonate [periplasm] + H+ [periplasm] => D-Galacturonate [cytosol] + H+ [cytosol] | several | - | BCAAOG_01589 or BCAAOG_02016 or (BCAAOG_00307 and BCAAOG_00308) | -
GAproton symport transport | Gallic acid [periplasm] + H+ [periplasm] => Gallic acid [cytosol] + H+ [cytosol] | several | - | - | -
D-glucarate transport via proton symport, reversible (periplasm) | D-Glucarate [periplasm] + H+ [periplasm] => D-Glucarate [cytosol] + H+ [cytosol] | several | - | BCAAOG_01204 or BCAAOG_03322 | -
D-glucuronate transport via proton symport, reversible (periplasm) | D-Glucuronate [periplasm] + H+ [periplasm] => D-Glucuronate [cytosol] + H+ [cytosol] | several | - | BCAAOG_01589 or BCAAOG_02016 or (BCAAOG_00307 and BCAAOG_00308) | -
D-glucose transport via ABC system (periplasm) | ATP [cytosol] + D-Glucose [periplasm] + H2O [cytosol] => ADP [cytosol] + D-Glucose [cytosol] + H+ [cytosol] + Phosphate [cytosol] | several | 3.6.3.17 | BCAAOG_03449 and BCAAOG_03452 | -
D-glucose transport via PEP:Pyr PTS (periplasm) | D-Glucose [periplasm] + Phosphoenolpyruvate [cytosol] => D-Glucose 6-phosphate [cytosol] + Pyruvate [cytosol] | several | - | BCAAOG_02288 | -
D-glucose transport in via proton symport (periplasm) | D-Glucose [periplasm] + H+ [periplasm] => D-Glucose [cytosol] + H+ [cytosol] | several | - | BCAAOG_02148 | -
Glutarate reversible transport via symport  periplasm | Glutarate [periplasm] + H+ [periplasm] => Glutarate [cytosol] + H+ [cytosol] | several | - | BCAAOG_01158 | -
L-glutamate transport via proton symport, reversible (periplasm) | L-Glutamate [periplasm] + H+ [periplasm] => L-Glutamate [cytosol] + H+ [cytosol] | several | - | BCAAOG_00307 or BCAAOG_03616 | -
Na+/glutamate symport (periplasm) | L-Glutamate [periplasm] + Sodium [periplasm] => L-Glutamate [cytosol] + Sodium [cytosol] | several | - | BCAAOG_00307 | -
Sn-Glycerol 2-phosphate transport via ABC system (periplasm) | ATP [cytosol] + Glycerol 2-phosphate [periplasm] + H2O [cytosol] => ADP [cytosol] + Glycerol 2-phosphate [cytosol] + H+ [cytosol] + Phosphate [cytosol] | several | - | BCAAOG_03452 | -
Sn-Glycerol 3-phosphate transport via ABC system (periplasm) | ATP [cytosol] + Glycerol 3-phosphate [periplasm] + H2O [cytosol] => ADP [cytosol] + Glycerol 3-phosphate [cytosol] + H+ [cytosol] + Phosphate [cytosol] | several | 3.6.3.20 | BCAAOG_03452 | -
Glycerol transport via channel (periplasm) | Glycerol [cytosol] <=> Glycerol [periplasm] | several | - | none (spontaneous) | -
Glutathione export via ABC system (cytoplasm to periplasm) | ATP [cytosol] + Reduced glutathione [cytosol] + H2O [cytosol] => ADP [cytosol] + Reduced glutathione [periplasm] + H+ [cytosol] + Phosphate [cytosol] | several | - | BCAAOG_03505 | -
H2O transport via diffusion (periplasm) | H2O [periplasm] <=> H2O [cytosol] | several | - | none (spontaneous) | -
S 3 Hydroxyacetylthio acid transport diffusion C40   periplasm | 3 Hydroxy 4 acetylthiobutanoic acid [periplasm] <=> 3 Hydroxy 4 acetylthiobutanoic acid [cytosol] | several | - | - | -
Mercury  Hg2  transport via diffusion  periplasm to cytoplasm | Mercury charged 2 [periplasm] => Mercury charged 2 [cytosol] | several | - | - | -
H+/K+ gastric/non-gastric P-ATPase and ABC ATPase (periplasm) | ATP [cytosol] + H2O [cytosol] + Potassium [periplasm] => ADP [cytosol] + H+ [periplasm] + Potassium [cytosol] + Phosphate [cytosol] | several | 3.6.3.10, 3.6.3.12 | BCAAOG_01229 and BCAAOG_01230 | -
L-homoserineserine efflux via proton symport | H+ [periplasm] + L-Homoserine [cytosol] => H+ [cytosol] + L-Homoserine [periplasm] | several | - | BCAAOG_01797 | -
Hypoxanthine transport (periplasm) | Hypoxanthine [periplasm] <=> Hypoxanthine [cytosol] | several | - | - | -
Indole transport via proton symport, irreversible (periplasm) | H+ [periplasm] + Indole [periplasm] => H+ [cytosol] + Indole [cytosol] | several | - | BCAAOG_00175 or BCAAOG_03061 or (BCAAOG_00175 and BCAAOG_03061) | -
KDO(2)-lipid IV A transport via ABC system (periplasm) | ATP [cytosol] + H2O [cytosol] + KDO(2)-lipid IV(A) [cytosol] => ADP [cytosol] + H+ [cytosol] + KDO(2)-lipid IV(A) [periplasm] + Phosphate [cytosol] | several | - | BCAAOG_00619 or BCAAOG_01482 | -
L-alanyl-D-glutamate transport in via proton symport (periplasm) | L-alanine-D-glutamate [periplasm] + H+ [periplasm] => L-alanine-D-glutamate [cytosol] + H+ [cytosol] | several | - | BCAAOG_00794 | -
L-alanyl-L-glutamate transport in via proton symport (periplasm) | L-alanine-L-glutamate [periplasm] + H+ [periplasm] => L-alanine-L-glutamate [cytosol] + H+ [cytosol] | several | - | BCAAOG_00794 | -
Lactose transport via proton aniport (periplasm) | H+ [periplasm] + Lactose [cytosol] => H+ [cytosol] + Lactose [periplasm] | several | - | - | -
Maltohexaose transport via ABC system (periplasm) | ATP [cytosol] + H2O [cytosol] + Maltohexaose [periplasm] => ADP [cytosol] + H+ [cytosol] + Maltohexaose [cytosol] + Phosphate [cytosol] | several | - | BCAAOG_03452 | -
Methanol reversible transport via diffusion (periplasm) | Methanol [periplasm] <=> Methanol [cytosol] | several | - | none (spontaneous) | -
L-methionine transport via ABC system (periplasm) | ATP [cytosol] + H2O [cytosol] + L-Methionine [periplasm] => ADP [cytosol] + H+ [cytosol] + L-Methionine [cytosol] + Phosphate [cytosol] | several | - | BCAAOG_01566 | -
Methanesulfonate transport via ABC system (periplasm) | ATP [cytosol] + H2O [cytosol] + Methanesulfonate [periplasm] => ADP [cytosol] + H+ [cytosol] + Methanesulfonate [cytosol] + Phosphate [cytosol] | several | - | BCAAOG_02414 | -
Passive diffusion | M-Xylene [periplasm] <=> M-Xylene [cytosol] | several | - | - | -
Nicotinic acid transport via proton symport  periplasm | H+ [periplasm] + Nicotinate [periplasm] => H+ [cytosol] + Nicotinate [cytosol] | several | - | BCAAOG_00286 | -
Ammonia transport out via proton antiport | H+ [periplasm] + Ammonium [cytosol] => H+ [cytosol] + Ammonium [periplasm] | several | - | BCAAOG_01748 | -
Nickel transport out via antiport (periplasm) | H+ [periplasm] + Potassium [periplasm] + Nickel [cytosol] => H+ [cytosol] + Potassium [cytosol] + Nickel [periplasm] | several | - | BCAAOG_00859 or BCAAOG_03060 or (BCAAOG_01269 and BCAAOG_01272 and BCAAOG_03060) | -
Oxalate:Formate antiporter (periplasm) | Formate [cytosol] + Oxalate [periplasm] <=> Formate [periplasm] + Oxalate [cytosol] | several | - | - | -
Phosphatidate transport via ABC system (n-C12:0, periplasm) | ATP [cytosol] + H2O [cytosol] + 1,2-didodecanoyl-sn-glycerol 3-phosphate [cytosol] => ADP [cytosol] + H+ [cytosol] + 1,2-didodecanoyl-sn-glycerol 3-phosphate [periplasm] + Phosphate [cytosol] | several | - | BCAAOG_00619 or BCAAOG_01482 | -
Phosphatidate transport via ABC system (n-C14:0, periplasm) | ATP [cytosol] + H2O [cytosol] + 1,2-ditetradecanoyl-sn-glycerol 3-phosphate [cytosol] => ADP [cytosol] + H+ [cytosol] + 1,2-ditetradecanoyl-sn-glycerol 3-phosphate [periplasm] + Phosphate [cytosol] | several | - | BCAAOG_00619 or BCAAOG_01482 | -
Phosphatidate transport via ABC system (n-C14:1, periplasm) | ATP [cytosol] + H2O [cytosol] + 1,2-ditetradec-7-enoyl-sn-glycerol 3-phosphate [cytosol] => ADP [cytosol] + H+ [cytosol] + 1,2-ditetradec-7-enoyl-sn-glycerol 3-phosphate [periplasm] + Phosphate [cytosol] | several | - | BCAAOG_00619 or BCAAOG_01482 | -

Subsystem: Transport, Inner Membrane